Propanoate metabolism in Yarrowia lipolytica CLIB122
Subsystem of iYali4_corr (SysBioChalmers/Yarrowia_Multifactor), a genome-scale metabolic model of Yarrowia lipolytica CLIB122. It holds 3 reactions and 5 genes.

1. 2-methylcitrate synthase
   H2O[mi] + oxaloacetate[mi] + propionyl-CoA[mi] => H+_p+1[mi] + coenzyme A[mi] + 2-methylcitrate[mi]
   Genes: YALI0E00638g or YALI0E02684g

2. aconitase
   2-methylcitrate[mi] <=> (2S,3R)-3-hydroxybutane-1,2,3-tricarboxylic acid[mi]
   Genes: YALI0F02497g

3. methylisocitrate lyase
   (2S,3R)-3-hydroxybutane-1,2,3-tricarboxylic acid[mi] => pyruvate[mi] + succinate[mi]
   Genes: YALI0C16885g or YALI0F31999g